One subsystem of Gut microbiome atlas model msp_0350, a genome-scale metabolic model of Fournierella massiliensis (metagenomic species pangenome msp_0350): 19 reactions.
The model file names no subsystems; reactions are grouped by the subsystem or pathway that their identifiers have in BiGG, VMH, KEGG or MetaCyc, so a group may be only a fragment of its pathway.

- H2O + CELB → 2 beta-D-Glucose in the cytosol. beta-D-Glucoside glucohydrolase (EC 3.2.1.21), no gene assigned.
- H2O + CELB → 2 D-Glucose in the cytosol. 1,4-beta-D-Glucan glucohydrolase (EC 3.2.1.74, 3.2.1.21), no gene assigned.
- Phosphate + H+ + CELB ⇌ D-Glucose + Glucose-1-phosphate in the cytosol. Cellobiose:orthophosphate alpha-D-glucosyltransferase (EC 2.4.1.20), no gene assigned.
- Maltose + Amylotriose ⇌ D-Glucose + Maltotetraose in the cytosol. Amylomaltase (maltotriose) (EC 2.4.1.25), no gene assigned.
- Maltose + Maltotetraose ⇌ D-Glucose + Maltopentaose in the cytosol. Amylomaltase (maltotetraose) (EC 2.4.1.25), no gene assigned.
- Maltose + Maltopentaose ⇌ D-Glucose + Maltohexaose in the cytosol. Amylomaltase (maltopentaose) (EC 2.4.1.25), no gene assigned.
- Phosphate + H+ + Sucrose ⇌ D-Fructose + Glucose-1-phosphate in the cytosol. Sucrose:orthophosphate alpha-D-glucosyltransferase (EC 2.4.1.7), no gene assigned.
- ATP + Glucose-1-phosphate ⇌ PPi + ADPglucose in the cytosol. ATP:alpha-D-glucose-1-phosphate adenyltransferase (EC 2.7.7.27), no gene assigned.
- Phosphate + H+ + Starch ⇌ Glucose-1-phosphate + Amylose in the cytosol. 1,4-alpha-D-Glucan:orthophosphate alpha-D-glucosyltransferase (EC 2.4.1.1), no gene assigned.
- UDPglucuronate ⇌ UDPgalacturonate in the cytosol. UDPglucuronate 4-epimerase (EC 5.1.3.6), no gene assigned.
- H2O + 6-Phosphosucrose → D-glucose-6-phosphate + D-Fructose in the cytosol. Sucrose 6-phosphate fructohydrolase (EC 3.2.1.26), no gene assigned.
- H2O + Starch → D-Glucose + Amylose in the cytosol. Dextrin 6-alpha-D-glucanohydrolase (EC 3.2.1.33), no gene assigned.
- H2O + Cyclomaltodextrin → Maltodextrin in the cytosol. Cyclomaltodextrin dextrin-hydrolase (decyclizing) (EC 3.2.1.54), no gene assigned.
- H2O + D-Glucoside → D-Glucose + ROH in the cytosol. D-Glucoside glucohydrolase (EC 3.2.1.21), no gene assigned.
- H+ + TRHL + Protein N-pros-phosphohistidine → Trehalose 6-phosphate + Protein histidine in the cytosol. rxn11965 (EC 2.7.1.69), no gene assigned.
- H2O + Trehalose 6-phosphate → D-Glucose + D-glucose-6-phosphate in the cytosol. alpha,alpha-Trehalose-6-phosphate phosphoglucohydrolase (EC 3.2.1.122, 3.2.1.93), no gene assigned.
- Starch → 4 D-Glucose + Maltose in the cytosol. 1,4-alpha-D-Glucan maltohydrolase (EC 3.2.1.2), no gene assigned.
- H2O + Maltose → 2 D-Glucose in the cytosol. alpha-D-Glucoside glucohydrolase (EC 3.2.1.20), no gene assigned.
- H+ + Maltose + Protein N-pros-phosphohistidine → maltose-6-phosphate + Protein histidine in the cytosol. Protein-N(pai)-phosphohistidine:sugar N(pai)-phosphotransferase (EC 2.7.1.69), no gene assigned.

Subsystem: Starch and sucrose metabolism